ModelinRefCondition_db4p (SystemsBioinformatics/cbmpy): Methionine Metabolism
Organism: an organism or community that the file does not name
5 reactions.
The model file names no subsystems; reactions are grouped by the subsystem or pathway that their identifiers have in BiGG, VMH, KEGG or MetaCyc, so a group may be only a fragment of its pathway.

1. homoserine O-trans-acetylase (HSERTA), EC 2.3.1.31
   Acetyl-CoA + L-Homoserine -> CoA + O Acetyl L homoserine  (cytosol)

2. adenosylhomocysteinase (AHCi), EC 3.3.1.1
   H2O + S-Adenosyl-L-homocysteine -> Adenosine + L-Homocysteine  (cytosol)

3. methionine synthase irreversible (METS), EC 2.1.1.13
   L-Homocysteine + 5-Methyltetrahydrofolate -> H+ + 5,6,7,8-Tetrahydrofolate + L-Methionine  (cytosol)

4. methionine adenosyltransferase (METAT), EC 2.5.1.6
   ATP + H2O + L-Methionine -> Diphosphate + Phosphate + S-Adenosyl-L-methionine  (cytosol)

5. cystathionine b-lyase (CYSTL), EC 4.4.1.8
   H2O + L-Cystathionine -> Pyruvate + L-Homocysteine + Ammonium  (cytosol)